One subsystem of AGORA2 Mycobacterium abscessus 5S 0708, a genome-scale metabolic model of Mycobacterium abscessus 5S 0708, version 2.01: 9 reactions and 24 genes.
Reactions are grouped by the subsystem they have in other AGORA2 strains.

1. Acetyl Coenzyme A C-Acetyltransferase, EC 2.3.1.9
   2 Acetyl-CoA <-> Acetoacetyl-CoA + CoA  (cytoplasm)
   Genes: HJ89_RS22900 or HJ89_RS21030 or HJ89_RS19440 or HJ89_RS12300 or HJ89_RS07310 or HJ89_RS24015 or HJ89_RS13990 or HJ89_RS22970 or HJ89_RS21855 or HJ89_RS24920 or HJ89_RS22335 or HJ89_RS21030 or HJ89_RS12300 or HJ89_RS0125485 or HJ89_RS07310 or HJ89_RS24015 or HJ89_RS13990 or HJ89_RS21855 or HJ89_RS22335 or HJ89_RS10515

2. anthranilate synthase, EC 4.1.3.27
   chorismate + L-glutamine -> anthranilate + L-glutamate + H+ + Pyruvate  (cytoplasm)
   Genes: 1001730.3.2002_1.peg or 1001730.3.4229_2.peg

3. anthranilate phosphoribosyltransferase, EC 2.4.2.18
   anthranilate + 5-Phospho-alpha-D-ribose 1-diphosphate -> Diphosphate + N-(5-Phospho-D-ribosyl)anthranilate  (cytoplasm)
   Genes: 1001730.3.1342_5.peg

4. phosphoribosylanthranilate isomerase, EC 5.3.1.24
   N-(5-Phospho-D-ribosyl)anthranilate <-> 1-(2-Carboxyphenylamino)-1-deoxy-D-ribulose 5-phosphate  (cytoplasm)
   Genes: 1001730.3.4480_7.peg

5. indole-3-glycerol-phosphate synthase, EC 4.1.1.48
   1-(2-Carboxyphenylamino)-1-deoxy-D-ribulose 5-phosphate + H+ -> C-(3-Indolyl)-glycerol 3-phosphate + CO2 + H2O  (cytoplasm)
   Genes: 1001730.3.2000_9.peg

6. tryptophan synthase (indoleglycerol phosphate), EC 4.2.1.20
   C-(3-Indolyl)-glycerol 3-phosphate + L-serine -> Glyceraldehyde 3-phosphate + H2O + L-tryptophan  (cytoplasm)
   Genes: 1001730.3.1998_10.peg or 1001730.3.1999_11.peg

7. (1S,2R)-1-C-(indol-3-yl)glycerol 3-phosphate, EC 4.2.1.20
   C-(3-Indolyl)-glycerol 3-phosphate <-> Glyceraldehyde 3-phosphate + Indole  (cytoplasm)
   Genes: HJ89_RS15655 and HJ89_RS15650

8. tryptophan synthase (indole), EC 4.2.1.122, 4.2.1.20
   Indole + L-serine -> H2O + L-tryptophan  (cytoplasm)
   Genes: HJ89_RS15650 and HJ89_RS15655

9. anthranilate synthase 2, EC 4.1.3.27
   chorismate + Ammonium -> anthranilate + H2O + H+ + Pyruvate  (cytoplasm)
   Genes: HJ89_RS15635 and HJ89_RS04905

Genes: HJ89_RS22900, HJ89_RS21030, HJ89_RS19440, HJ89_RS12300, HJ89_RS07310, HJ89_RS24015, HJ89_RS13990, HJ89_RS22970, HJ89_RS21855, HJ89_RS24920, HJ89_RS22335, HJ89_RS0125485, HJ89_RS10515, 1001730.3.1342_5.peg, 1001730.3.2002_1.peg, 1001730.3.4229_2.peg, HJ89_RS15635, HJ89_RS04905, 1001730.3.2000_9.peg, 1001730.3.4480_7.peg, 1001730.3.1998_10.peg, 1001730.3.1999_11.peg, HJ89_RS15650, HJ89_RS15655

Subsystem: Tryptophan metabolism